A KEGG organism pathway
Organism: Phaeobacter inhibens 2.10 (Prokaryotes > Bacteria > Alphaproteobacteria > Phaeobacter)
Projected from a reference pathway through KEGG orthologs, so not all of it need apply to this organism.

Reaction sequence 1
Step 1: GTP => Formamidopyrimidine nucleoside triphosphate. GTP + H2O <=> Formamidopyrimidine nucleoside triphosphate (R00428, EC 3.5.4.16). Catalysed by GTP cyclohydrolase IB: PGA2_c21490.
Step 2: Formamidopyrimidine nucleoside triphosphate => 2,5-Diaminopyrimidine nucleoside triphosphate. Formamidopyrimidine nucleoside triphosphate + H2O <=> 2,5-Diaminopyrimidine nucleoside triphosphate + Formate (R05046, EC 3.5.4.16). Catalysed by GTP cyclohydrolase IB: PGA2_c21490.
Step 3: 2,5-Diaminopyrimidine nucleoside triphosphate <=> 2,5-Diamino-6-(5'-triphosphoryl-3',4'-trihydroxy-2'-oxopentyl)-amino-4-oxopyrimidine (R05048, EC 3.5.4.16). Catalysed by GTP cyclohydrolase IB: PGA2_c21490.
Step 4: 2,5-Diamino-6-(5'-triphosphoryl-3',4'-trihydroxy-2'-oxopentyl)-amino-4-oxopyrimidine => 7,8-Dihydroneopterin 3'-triphosphate. 7,8-Dihydroneopterin 3'-triphosphate + H2O <=> 2,5-Diamino-6-(5'-triphosphoryl-3',4'-trihydroxy-2'-oxopentyl)-amino-4-oxopyrimidine (R04639, EC 3.5.4.16). Catalysed by GTP cyclohydrolase IB: PGA2_c21490.
Step 5: 7,8-Dihydroneopterin 3'-triphosphate => 6-Carboxy-5,6,7,8-tetrahydropterin. 7,8-Dihydroneopterin 3'-triphosphate + H2O <=> 6-Carboxy-5,6,7,8-tetrahydropterin + Acetaldehyde + Triphosphate (R09959, EC 4.1.2.50). Catalysed by 6-pyruvoyltetrahydropterin/6-carboxytetrahydropterin synthase: queD (PGA2_c05160).
Step 6: 6-Carboxy-5,6,7,8-tetrahydropterin => 7-Carboxy-7-carbaguanine. 6-Carboxy-5,6,7,8-tetrahydropterin <=> 7-Carboxy-7-carbaguanine + Ammonia (R10002, EC 4.3.99.3). Catalysed by 7-carboxy-7-deazaguanine synthase: queE (PGA2_c05170).
Step 7: 7-Carboxy-7-carbaguanine => 7-Cyano-7-carbaguanine. 2 ATP + Ammonia + 7-Carboxy-7-carbaguanine <=> 2 AMP + 2 Diphosphate + 7-Cyano-7-carbaguanine (R09978, EC 6.3.4.20). Catalysed by 7-cyano-7-deazaguanine synthase: queC (PGA2_c05150).
Step 8: 7-Cyano-7-carbaguanine => 7-Aminomethyl-7-carbaguanine. 7-Aminomethyl-7-carbaguanine + 2 NADP+ <=> 7-Cyano-7-carbaguanine + 2 NADPH + 2 H+ (R07605, EC 1.7.1.13). Catalysed by 7-cyano-7-deazaguanine reductase: queF (PGA2_c05180).

Reaction sequence 2 (genes listed for only part of it)
Step 1: GTP => Formamidopyrimidine nucleoside triphosphate. Reaction R00428 (PGA2_c21490), as in step 1 of reaction sequence 1.
Step 2: Formamidopyrimidine nucleoside triphosphate => 2,5-Diaminopyrimidine nucleoside triphosphate. Reaction R05046 (PGA2_c21490), as in step 2 of reaction sequence 1.
Step 3: 2,5-Diaminopyrimidine nucleoside triphosphate => 2,5-Diamino-6-(5'-triphosphoryl-3',4'-trihydroxy-2'-oxopentyl)-amino-4-oxopyrimidine. Reaction R05048 (PGA2_c21490), as in step 3 of reaction sequence 1.
Step 4: 2,5-Diamino-6-(5'-triphosphoryl-3',4'-trihydroxy-2'-oxopentyl)-amino-4-oxopyrimidine => 7,8-Dihydroneopterin 3'-triphosphate. Reaction R04639 (PGA2_c21490), as in step 4 of reaction sequence 1.
Step 5: 7,8-Dihydroneopterin 3'-triphosphate => Dihydroneopterin phosphate. Reaction R04638. No gene is listed for this step.
Step 6: Dihydroneopterin phosphate => 7,8-Dihydroneopterin. Reaction R04621. No gene is listed for this step.
Step 7: 7,8-Dihydroneopterin => 6-(Hydroxymethyl)-7,8-dihydropterin. 7,8-Dihydroneopterin <=> Glycolaldehyde + 6-(Hydroxymethyl)-7,8-dihydropterin (R03504, EC 4.1.2.25). Catalysed by 7,8-dihydroneopterin aldolase/epimerase/oxygenase: PGA2_c06090.
Step 8: 6-(Hydroxymethyl)-7,8-dihydropterin => 6-Hydroxymethyl-7,8-dihydropterin diphosphate. ATP + 6-(Hydroxymethyl)-7,8-dihydropterin <=> AMP + 6-Hydroxymethyl-7,8-dihydropterin diphosphate (R03503, EC 2.7.6.3). Catalysed by 2-amino-4-hydroxy-6-hydroxymethyldihydropteridine diphosphokinase: folK (PGA2_c29900).
Step 9: From the product of step 7: 6-(Hydroxymethyl)-7,8-dihydropterin => Dihydropteroate. 6-(Hydroxymethyl)-7,8-dihydropterin + 4-Aminobenzoate <=> Dihydropteroate + H2O (R03066, EC 2.5.1.15). Catalysed by dihydropteroate synthase: folP (PGA2_c06100).
Step 10: From the product of step 8: 6-Hydroxymethyl-7,8-dihydropterin diphosphate => Dihydropteroate. 6-Hydroxymethyl-7,8-dihydropterin diphosphate + 4-Aminobenzoate <=> Diphosphate + Dihydropteroate (R03067, EC 2.5.1.15). Catalysed by dihydropteroate synthase: folP.
Step 11: Dihydropteroate => Dihydrofolate. ATP + Dihydropteroate + L-Glutamate <=> ADP + Orthophosphate + Dihydrofolate (R02237, EC 6.3.2.12, 6.3.2.17). Catalysed by dihydrofolate synthase / folylpolyglutamate synthase: folC (PGA2_c01010).
Step 12: Dihydrofolate <=> Tetrahydrofolate. Tetrahydrofolate + NAD+ <=> Dihydrofolate + NADH + H+ (R00936, EC 1.5.1.3). Catalysed by dihydrofolate reductase: folA (PGA2_c20020). Alternatively: Tetrahydrofolate + NADP+ <=> Dihydrofolate + NADPH + H+ (R00939, EC 1.5.1.3). Catalysed by dihydrofolate reductase: folA.

Further reactions
  GTP => 2,5-Diamino-6-(5-phospho-D-ribosylamino)pyrimidin-4(3H)-one. GTP + 4 H2O <=> Formate + 2,5-Diamino-6-(5-phospho-D-ribosylamino)pyrimidin-4(3H)-one + 2 Orthophosphate (R00425, EC 3.5.4.25). Catalysed by GTP cyclohydrolase II: PGA2_c31610; 3,4-dihydroxy 2-butanone 4-phosphate synthase / GTP cyclohydrolase II: ribB (PGA2_c08660).
  7,8-Dihydroneopterin 3'-triphosphate => 6-Pyruvoyltetrahydropterin. 7,8-Dihydroneopterin 3'-triphosphate <=> 6-Pyruvoyltetrahydropterin + Triphosphate (R04286, EC 4.2.3.12). Catalysed by 6-pyruvoyltetrahydropterin/6-carboxytetrahydropterin synthase: queD.
  GTP => (8S)-3',8-Cyclo-7,8-dihydroguanosine 5'-triphosphate. GTP + S-Adenosyl-L-methionine + Reduced acceptor <=> (8S)-3',8-Cyclo-7,8-dihydroguanosine 5'-triphosphate + 5'-Deoxyadenosine + L-Methionine + Acceptor (R09394, EC 4.1.99.22). Catalysed by GTP 3',8-cyclase: moaA (PGA2_c10070).
  (8S)-3',8-Cyclo-7,8-dihydroguanosine 5'-triphosphate => Precursor Z. (8S)-3',8-Cyclo-7,8-dihydroguanosine 5'-triphosphate + H2O <=> Precursor Z + Diphosphate (R11372, EC 4.6.1.17). Catalysed by cyclic pyranopterin monophosphate synthase: moaC (PGA2_c16750).
  7,8-Dihydroneopterin => 7,8-Dihydroxanthopterin. 7,8-Dihydroneopterin + Oxygen <=> 7,8-Dihydroxanthopterin + Formate + Glycolaldehyde (R11037, EC 1.13.11.81). Catalysed by 7,8-dihydroneopterin aldolase/epimerase/oxygenase: PGA2_c06090.
  7,8-Dihydroneopterin <=> 7,8-Dihydromonapterin (R11073, EC 5.1.99.8). Catalysed by 7,8-dihydroneopterin aldolase/epimerase/oxygenase: PGA2_c06090.
  Dihydrofolate <=> Folate. Dihydrofolate + NAD+ <=> Folate + NADH + H+ (R02235, EC 1.5.1.3). Catalysed by dihydrofolate reductase: folA.
  Folate => Tetrahydrofolate. Tetrahydrofolate + 2 NAD+ <=> Folate + 2 NADH + 2 H+ (R00937, EC 1.5.1.3). Catalysed by dihydrofolate reductase: folA.
  Tetrahydrofolate <=> THF-L-glutamate. ATP + Tetrahydrofolate + L-Glutamate <=> ADP + Orthophosphate + THF-L-glutamate (R00942, EC 6.3.2.17). Catalysed by dihydrofolate synthase / folylpolyglutamate synthase: folC.
  Folate => Tetrahydrofolate. Tetrahydrofolate + 2 NADP+ <=> Folate + 2 NADPH + 2 H+ (R00940, EC 1.5.1.3). Catalysed by dihydrofolate reductase: folA.
  Dihydrofolate <=> Folate. Dihydrofolate + NADP+ <=> Folate + NADPH + H+ (R02236, EC 1.5.1.3). Catalysed by dihydrofolate reductase: folA.
  4a-Hydroxytetrahydrobiopterin => Dihydrobiopterin. 4a-Hydroxytetrahydrobiopterin <=> Dihydrobiopterin + H2O (R04734, EC 4.2.1.96). Catalysed by 4a-hydroxytetrahydrobiopterin dehydratase: PGA2_c27220.
  7,8-Dihydrobiopterin => Tetrahydrobiopterin. Tetrahydrobiopterin + NADP+ <=> 7,8-Dihydrobiopterin + NADPH + H+ (R11765, EC 1.5.1.3). Catalysed by dihydrofolate reductase: folA.
  Chorismate => 4-Amino-4-deoxychorismate. Chorismate + L-Glutamine <=> 4-Amino-4-deoxychorismate + L-Glutamate (R01716, EC 2.6.1.85). Catalysed by para-aminobenzoate synthetase component I: PGA2_c22560.
  4-Amino-4-deoxychorismate => 4-Aminobenzoate. 4-Amino-4-deoxychorismate <=> 4-Aminobenzoate + Pyruvate (R05553, EC 4.1.3.38). Catalysed by 4-amino-4-deoxychorismate lyase: PGA2_c22550.
  THF-polyglutamate <=> THF-polyglutamate. ATP + THF-polyglutamate(n) + L-Glutamate <=> ADP + Orthophosphate + THF-polyglutamate(n+1) (R04241, EC 6.3.2.17). Catalysed by dihydrofolate synthase / folylpolyglutamate synthase: folC.

The pathway described above: Folate biosynthesis - Phaeobacter inhibens 2.10
KEGG pathway pgl00790
Class: Metabolism > Metabolism of cofactors and vitamins

Modules complete in this genome
  Molybdenum cofactor biosynthesis, GTP => molybdenum cofactor (M00880)
  PreQ1 biosynthesis, GTP => 7-Aminomethyl-7-deazaguanine (M00988)
